Central Metabolism in Corynebacterium glutamicum
Subsystem of Corynebacterium glutamicum (jmcamza/biotech-strains-gems), a genome-scale metabolic model of Corynebacterium glutamicum. It holds 4 reactions and 11 genes.
The model file names no subsystems; reactions are grouped by the subsystem or pathway that their identifiers have in BiGG, VMH, KEGG or MetaCyc, so a group may be only a fragment of its pathway.

- FAD + Glycerol 3-phosphate → Dihydroxyacetone phosphate + FADH2 in the cytosol. Glycerol-3-phosphate dehydrogenase (FAD) (EC 1.1.99.5), encoded by WP_051904601.1.
- Myo-Inositol + NAD+ → H+ + NADH + 2-Inosose in the cytosol. Inositol 2-dehydrogenase (EC 1.1.1.18), encoded by WP_038582082.1 or WP_038582446.1 or WP_038586572.1.
- Acetoacetate + Succinyl-CoA → Acetoacetyl-CoA + Succinate in the cytosol. 3-oxoacid CoA-transferase (Succinyl-CoA: acetoacetate) (EC 2.8.3.5), encoded by WP_038583571.1 or WP_038583574.1 or (WP_003859257.1 and WP_080724130.1) or (WP_038583571.1 and WP_038583574.1).
- Menaquinone 8 [cytosol] + Succinate [cytosol] + 2 H+ [periplasm] → Fumarate [cytosol] + 2 H+ [cytosol] + Menaquinol 8 [cytosol]. Fumarate reductase / succinate dehydrogenase (irreversible) (periplasmic, membrane potential dissipating), encoded by WP_011013607.1 and WP_038582462.1 and WP_038582465.1.